Exchange and demand reactions in Priestia megaterium
Subsystem of Bacillus_megaterium_DSM319_SEED_model (yw595/SEED), a genome-scale metabolic model of Priestia megaterium. It holds 143 reactions.

Boundary reactions, extracellular, both ways: Malonate; Heme; Urea; Thiamin; Deoxyinosine; Sorbitol; HYXN; L-Phenylalanine; Maltose; H2O; ala-L-glu-L; Deoxyuridine; Gly-Cys; gly-pro-L; D-Serine; PAN; MOPS; Cytidine; Thyminose; L-Glutamate; Gly-Phe; D-Ribose; Uracil; ethanesulfonate; Sucrose; D-Gulitol; L-Aspartate; Galactose; Ornithine; Melibiose; Gly-Tyr; Phosphate; Glycerol; D-Methionine; L-Alanine; Fe2+; Aminoethanol; Mn2+; PPi; D-Mannose; L-Serine; D-Mannitol; H+; Arsenite; Xylose; L-Proline; ARSENOBETAINE; Glycine; Cu2+; methanesulfonate; Cd2+; L-Arginine; Butyrate; Molybdate; L-Inositol; Hg2+; Cbl; Isethionate; Butyro-betaine; Ala-His; Spermidine; Cl-; CELB; Adenosine; gly-glu-L; Deoxyguanosine; Formate; gly-asn-L; fe3; Allantoin; Nitrate; L-Glutamine; L-Cysteate; BIOT; Riboflavin; L-Methionine S-oxide; Uridine; met-L-ala-L; Na+_Na; H2S2O3; L-Isoleucine; L-Tyrosine; Thymidine; Deoxycytidine; Ca2+; Vitamin B12r; D-Glucose; gly-asp-L; Fumarate; L-Lactate; L-Methionine; Sulfate; D-Alanine; Succinate; D-Fructose; Acetoacetate; Ferrichrome; Vitamin B12; L-Valine; Nitrite; L-Tryptophan; 2-Oxoglutarate; NH3; XAN; L-Lysine; Cytosine; Gly-Met; Mg_Mg; ala-L-Thr-L; Taurine; Zn2+; (R)-3-Hydroxybutanoate; Gly-Leu; Co2+; Gly-Gln; L-Leucine; Deoxyadenosine; Ala-Leu; butanesulfonate; D-Galactonate; O2; D-Lactate; CO2; Sulfoacetate; L-alanylglycine; K+; Arsenate; L-methionine R-oxide; Glycerol-3-phosphate; crotonobetaine; BET; ala-L-asp-L; TRHL; L-Malate; L-Arabinose; N-Acetyl-D-glucosamine; Putrescine; Inosine; Pb; Cys-Gly; Ala-Gln; hexanesulfonate.
Boundary reactions, cytosol, both ways: Biomass.